One subsystem of AGORA2 Staphylococcus epidermidis NIH08001, a genome-scale metabolic model of Staphylococcus epidermidis NIH08001, version 2.01: 3 reactions and 3 genes.

- H2O + sphingomyelin betaine => choline phosphate(1-) + N-acylsphingosine + H+ in the cytosol. Sphingomyelin Phosphodiesterase (EC 3.1.4.12), encoded by HMPREF1390_RS07995 or HMPREF1390_RS04140.
- Phosphodimethylethanolamine + S-Adenosyl-L-methionine <=> S-Adenosyl-L-homocysteine + choline phosphate(1-) in the cytosol. S-Adenosyl-L-Methionine:Phosphodimethylethanolamine N-Methyltransferase (EC 2.1.1.103), encoded by cobA. KEGG R06869; MetaNetX MNXR105386.
- N-methylethanolaminium phosphate(1-) + S-Adenosyl-L-methionine <=> Phosphodimethylethanolamine + S-Adenosyl-L-homocysteine + 2 H+ in the cytosol. S-Adenosyl-L-Methionine:Methylethanolamine Phosphate N-Methyltransferase (EC 2.1.1.103), encoded by cobA. KEGG R06868; MetaNetX MNXR105385.

Subsystem: Sphingolipid metabolism